SRR9206296.asm1 (Gibbons-Lab/2021_microbiome_course_data): Fatty Acid Metabolism
Organism: an organism or community that the file does not name
15 reactions and 6 genes.
The model file names no subsystems; reactions are grouped by the subsystem or pathway that their identifiers have in BiGG, VMH, KEGG or MetaCyc, so a group may be only a fragment of its pathway.

reaction | equation | compartment | EC | gene rule | PMID
Fatty acid  CoA ligase  tetradecenoate | ATP + CoA + Tetradecenoate (n-C14:1) -> AMP + Diphosphate + Tetradecenoyl-CoA (n-C14:1CoA) | cytosol | 6.2.1.3 | k141_20_28 or k141_22_73 or k141_50_41 | -
Fatty acid  CoA ligase  pentanoate | ATP + CoA + Pentanoate -> AMP + Diphosphate + Pentanoyl-CoA | cytosol | - | k141_22_73 | -
Fatty acid  CoA ligase  hexanoate | ATP + CoA + Hexanoate (n-C6:0) -> AMP + Hexanoyl-CoA (n-C6:0CoA) + Diphosphate | cytosol | - | k141_22_73 | -
Malonyl-CoA Decarboxylase cytoplasmic | H+ + Malonyl CoA -> Acetyl-CoA + CO2 | cytosol | 4.1.1.9 | k141_49_104 | -
Fatty acid synthase  n C80   lumped reaction | Acetyl-CoA + 8 H+ + 3 Malonyl CoA + 6 NADPH -> 3 CO2 + 4 CoA + 2 H2O + 6 NADP+ + Octanoate (n-C8:0) | cytosol | 2.3.1.85 | k141_31_57 | -
Fatty acid synthase  n C100 | 3 H+ + Malonyl CoA + 2 NADPH + Octanoate (n-C8:0) -> CO2 + CoA + Decanoate (n-C10:0) + H2O + 2 NADP+ | cytosol | 2.3.1.85 | k141_31_57 | -
Fatty acid synthase  n C120 | Decanoate (n-C10:0) + 3 H+ + Malonyl CoA + 2 NADPH -> CO2 + CoA + Dodecanoate (n-C12:0) + H2O + 2 NADP+ | cytosol | 2.3.1.85 | k141_31_57 | -
Fatty acid synthase  n C140 | Dodecanoate (n-C12:0) + 3 H+ + Malonyl CoA + 2 NADPH -> CO2 + CoA + H2O + 2 NADP+ + Tetradecanoate (n-C14:0) | cytosol | 2.3.1.85 | k141_31_57 or k141_57_69 | -
Fatty acid synthase  n C160 | 3 H+ + Malonyl CoA + 2 NADPH + Tetradecanoate (n-C14:0) -> CO2 + CoA + H2O + Hexadecanoate (n-C16:0) + 2 NADP+ | cytosol | 2.3.1.85 | k141_31_57 | -
Fatty acid synthase  n C180 | 3 H+ + Hexadecanoate (n-C16:0) + Malonyl CoA + 2 NADPH -> CO2 + CoA + H2O + 2 NADP+ + Octadecanoate (n-C18:0) | cytosol | 2.3.1.85 | k141_31_57 | -
Fatty acid oxidation (octadecanoate) | ATP + 9 CoA + 8 FAD + 8 H2O + 8 NAD+ + Octadecanoate (n-C18:0) -> 9 Acetyl-CoA + AMP + 8 FADH2 + 8 H+ + 8 NADH + Diphosphate | cytosol | - | - | -
Fatty acid synthase  n C181 | 4 H+ + Hexadecanoate (n-C16:0) + Malonyl CoA + 3 NADPH + O2 -> CO2 + CoA + 3 H2O + 3 NADP+ + Octadecenoate (n-C18:1) | cytosol | - | k141_31_57 | -
Fatty acid synthase  n C161 | 4 H+ + Malonyl CoA + 3 NADPH + O2 + Tetradecanoate (n-C14:0) -> CO2 + CoA + 3 H2O + Hexadecenoate (n-C16:1) + 3 NADP+ | cytosol | - | k141_31_57 | -
FAO11 | ATP + 8 CoA + 6 FAD + 7 H2O + Hexadecenoate (n-C16:1) + 7 NAD+ -> 8 Acetyl-CoA + AMP + 6 FADH2 + 7 H+ + 7 NADH + Diphosphate | cytosol | - | - | -
Long-Chain-Fatty-Acid Coenzyme A Ligase | ATP + CoA + Dodecanoate (n-C12:0) -> AMP + Dodecanoyl-CoA (n-C12:0CoA) + Diphosphate | cytosol | - | k141_20_28 or k141_22_73 or k141_50_41 | -